Cysteine and methionine metabolism - Geminocystis sp. NIES-3709
KEGG pathway gen00270
Organism: Geminocystis sp. NIES-3709 (Prokaryotes > Bacteria > Cyanobacteriota > Geminocystis)
Genes are placed on KEGG's reference pathway by orthology. The organism may not use every step.
Class: Metabolism > Amino acid metabolism

[Cysteine biosynthesis, serine => cysteine (module M00021, complete in this genome)]
Step 1: L-Serine <=> O-Acetyl-L-serine. L-Serine + Acetyl-CoA <=> O-Acetyl-L-serine + CoA (R00586, EC 2.3.1.30). Catalysed by serine O-acetyltransferase: GM3709_2849.
Step 2: O-Acetyl-L-serine + Hydrogen sulfide => L-Cysteine. O-Acetyl-L-serine + Hydrogen sulfide <=> L-Cysteine + Acetate (R00897, EC 2.5.1.47). Catalysed by cysteine synthase: GM3709_35, GM3709_1531.

[Methionine salvage pathway (module M00034, partly present)]
Step 1: L-Methionine => S-Adenosyl-L-methionine. Orthophosphate + Diphosphate + S-Adenosyl-L-methionine <=> ATP + L-Methionine + H2O (R00177, EC 2.5.1.6). Catalysed by S-adenosylmethionine synthetase: GM3709_552.
Step 2: S-Adenosyl-L-methionine => S-Adenosylmethioninamine. S-Adenosyl-L-methionine + H+ <=> S-Adenosylmethioninamine + CO2 (R00178, EC 4.1.1.50). Catalysed by S-adenosylmethionine decarboxylase: GM3709_3274.
Step 3: S-Adenosylmethioninamine => 5'-Methylthioadenosine. S-Adenosylmethioninamine + Putrescine <=> 5'-Methylthioadenosine + Spermidine (R01920, EC 2.5.1.16). Catalysed by spermidine synthase: GM3709_601.
Step 4: 5'-Methylthioadenosine => 5-Methylthio-D-ribose. Reaction R01401. No gene is listed for this step.
Step 5: 5-Methylthio-D-ribose => S-Methyl-5-thio-D-ribose 1-phosphate. Reaction R04143. No gene is listed for this step.
Alternative to steps 4-5: 5'-Methylthioadenosine => S-Methyl-5-thio-D-ribose 1-phosphate. 5'-Methylthioadenosine + Orthophosphate <=> Adenine + S-Methyl-5-thio-D-ribose 1-phosphate (R01402, EC 2.4.2.28). Catalysed by 5'-methylthioadenosine phosphorylase: GM3709_322; purine-nucleoside/S-methyl-5'-thioadenosine phosphorylase / adenosine deaminase: GM3709_2480.
Step 6: S-Methyl-5-thio-D-ribose 1-phosphate <=> S-Methyl-5-thio-D-ribulose 1-phosphate (R04420, EC 5.3.1.23). Catalysed by methylthioribose-1-phosphate isomerase: GM3709_3368.
Step 7: S-Methyl-5-thio-D-ribulose 1-phosphate => 2,3-Diketo-5-methylthiopentyl-1-phosphate. S-Methyl-5-thio-D-ribulose 1-phosphate <=> 2,3-Diketo-5-methylthiopentyl-1-phosphate + H2O (R07392, EC 4.2.1.109). Catalysed by methylthioribulose-1-phosphate dehydratase: GM3709_3357.
Step 8: 2,3-Diketo-5-methylthiopentyl-1-phosphate => 2-Hydroxy-3-keto-5-methylthiopentenyl-1-phosphate. Reaction R07393. No gene is listed for this step.
Step 9: 2-Hydroxy-3-keto-5-methylthiopentenyl-1-phosphate => 1,2-Dihydroxy-5-(methylthio)pent-1-en-3-one. Reaction R07394. No gene is listed for this step.
Alternative to steps 8-9: 2,3-Diketo-5-methylthiopentyl-1-phosphate => 1,2-Dihydroxy-5-(methylthio)pent-1-en-3-one. 2,3-Diketo-5-methylthiopentyl-1-phosphate + H2O <=> 1,2-Dihydroxy-5-(methylthio)pent-1-en-3-one + Orthophosphate (R07395, EC 3.1.3.77). Catalysed by enolase-phosphatase E1: GM3709_1646.
Step 10: 1,2-Dihydroxy-5-(methylthio)pent-1-en-3-one => 4-Methylthio-2-oxobutanoic acid. 1,2-Dihydroxy-5-(methylthio)pent-1-en-3-one + Oxygen <=> 4-Methylthio-2-oxobutanoic acid + Formate (R07364, EC 1.13.11.54). Catalysed by 1,2-dihydroxy-3-keto-5-methylthiopentene dioxygenase: GM3709_3356.
Step 11: 4-Methylthio-2-oxobutanoic acid => L-Methionine. Reaction R07396 or R12507. No gene is listed for this step.

[Methionine biosynthesis, aspartate => homoserine => methionine (module M00017, partly present)]
Step 1: L-Aspartate => 4-Phospho-L-aspartate. ATP + L-Aspartate <=> ADP + 4-Phospho-L-aspartate (R00480, EC 2.7.2.4). Catalysed by aspartate kinase: GM3709_2623.
Step 2: 4-Phospho-L-aspartate => L-Aspartate 4-semialdehyde. L-Aspartate 4-semialdehyde + Orthophosphate + NADP+ <=> 4-Phospho-L-aspartate + NADPH + H+ (R02291, EC 1.2.1.11). Catalysed by aspartate-semialdehyde dehydrogenase: GM3709_491.
Step 3: L-Aspartate 4-semialdehyde <=> L-Homoserine. L-Homoserine + NAD+ <=> L-Aspartate 4-semialdehyde + NADH + H+ (R01773, EC 1.1.1.3). Catalysed by homoserine dehydrogenase: GM3709_1070. Alternatively: L-Homoserine + NADP+ <=> L-Aspartate 4-semialdehyde + NADPH + H+ (R01775, EC 1.1.1.3). Catalysed by homoserine dehydrogenase: GM3709_1070.
Step 4: L-Homoserine <=> O-Succinyl-L-homoserine. Reaction R01777. No gene is listed for this step.
Step 5: O-Succinyl-L-homoserine => L-Cystathionine. Reaction R03260. No gene is listed for this step.
Step 6: From the product of step 3: L-Homoserine => O-Phospho-L-homoserine. ATP + L-Homoserine <=> ADP + O-Phospho-L-homoserine (R01771, EC 2.7.1.39). Catalysed by homoserine kinase: GM3709_3079.
Step 7: O-Phospho-L-homoserine => L-Cystathionine. Reaction R13363. No gene is listed for this step.
Step 8: L-Cystathionine => L-Homocysteine. Reaction R01286. No gene is listed for this step.
Step 9: L-Homocysteine => L-Methionine. 5-Methyltetrahydrofolate + L-Homocysteine <=> Tetrahydrofolate + L-Methionine (R00946, EC 2.1.1.13). Catalysed by 5-methyltetrahydrofolate--homocysteine methyltransferase: GM3709_2999.

[Methionine degradation (module M00035, partly present)]
Step 1: L-Methionine => S-Adenosyl-L-methionine. Reaction R00177 (GM3709_552), as in step 1 of module M00034.
Step 2: S-Adenosyl-L-methionine => S-Adenosyl-L-homocysteine. S-Adenosyl-L-methionine + DNA cytosine <=> S-Adenosyl-L-homocysteine + 5-Methylcytosine in DNA (R04858, EC 2.1.1.37). Catalysed by DNA (cytosine-5)-methyltransferase 1: GM3709_3928, GM3709_780, GM3709_3391.
Step 3: S-Adenosyl-L-homocysteine => L-Homocysteine. S-Adenosyl-L-homocysteine + H2O <=> Adenosine + L-Homocysteine (R00192, EC 3.13.2.1). Catalysed by adenosylhomocysteinase: GM3709_1724.
Step 4: L-Serine + L-Homocysteine => L-Cystathionine. Reaction R01290. No gene is listed for this step.

[Further reactions]
1,2-Dihydroxy-5-(methylthio)pent-1-en-3-one => 3-(Methylthio)propanoate. 1,2-Dihydroxy-5-(methylthio)pent-1-en-3-one + Oxygen <=> 3-(Methylthio)propanoate + Formate + CO (R07363, EC 1.13.11.53). Catalysed by 1,2-dihydroxy-3-keto-5-methylthiopentene dioxygenase: GM3709_3356.
L-Aspartate 4-semialdehyde => L-Homocysteine. Hydrogen sulfide + L-Aspartate 4-semialdehyde + 2 Reduced ferredoxin + 2 H+ <=> L-Homocysteine + H2O + 2 Oxidized ferredoxin (R12505, EC 2.8.1.16). Catalysed by L-aspartate semialdehyde sulfurtransferase: GM3709_1191; L-aspartate semialdehyde sulfurtransferase ferredoxin: GM3709_978.
2-Oxobutanoate <=> (S)-2-Aminobutanoate. (S)-2-Aminobutanoate + 2-Oxoglutarate <=> 2-Oxobutanoate + L-Glutamate (R10991, EC 2.6.1.42). Catalysed by branched-chain amino acid aminotransferase: GM3709_1769.
gamma-L-Glutamyl-L-2-aminobutyrate => Ophthalmate. ATP + gamma-L-Glutamyl-L-2-aminobutyrate + Glycine <=> ADP + Orthophosphate + Ophthalmate (R10994, EC 6.3.2.3). Catalysed by glutathione synthase: GM3709_2800.
3-Sulfino-L-alanine => 3-Sulfinylpyruvate. 3-Sulfino-L-alanine + 2-Oxoglutarate <=> 3-Sulfinylpyruvate + L-Glutamate (R02619, EC 2.6.1.1). Catalysed by aspartate aminotransferase: GM3709_569.
Mercaptopyruvate => 3-Mercaptolactate. 3-Mercaptolactate + NAD+ <=> Mercaptopyruvate + NADH + H+ (R03104, EC 1.1.1.27). Catalysed by L-lactate dehydrogenase: GM3709_638.
Mercaptopyruvate => Pyruvate. Mercaptopyruvate + Thioredoxin <=> Hydrogen sulfide + Pyruvate + Thioredoxin disulfide (R03105, EC 2.8.1.2). Catalysed by thiosulfate/3-mercaptopyruvate sulfurtransferase: GM3709_211.
L-Cysteine <=> Mercaptopyruvate. L-Cysteine + 2-Oxoglutarate <=> Mercaptopyruvate + Glutamate (R00896, EC 2.6.1.1). Catalysed by aspartate aminotransferase: GM3709_569.
L-Cysteate <=> 3-Sulfopyruvate. L-Cysteate + 2-Oxoglutarate <=> 3-Sulfopyruvate + L-Glutamate (R02433, EC 2.6.1.1). Catalysed by aspartate aminotransferase: GM3709_569.
3-Phosphonooxypyruvate <=> 3-Phospho-D-glycerate. 3-Phospho-D-glycerate + NAD+ <=> 3-Phosphonooxypyruvate + NADH + H+ (R01513, EC 1.1.1.95). Catalysed by D-3-phosphoglycerate dehydrogenase / 2-oxoglutarate reductase: GM3709_1180.
O-Phospho-L-serine => L-Cysteine. O-Phospho-L-serine + Hydrogen sulfide <=> L-Cysteine + Orthophosphate (R07274, EC 2.5.1.47). Catalysed by cysteine synthase: GM3709_35, GM3709_1531.
(2R)-3-Sulfolactate <=> 3-Sulfopyruvate. (2R)-3-Sulfolactate + NAD+ <=> 3-Sulfopyruvate + NADH + H+ (R07136, EC 1.1.1.37). Catalysed by malate dehydrogenase: GM3709_1605.

[Modules complete in this genome]
Cysteine biosynthesis, serine => cysteine (M00021)
